A KEGG organism pathway
Organism: Pseudomonas aeruginosa c7447m (Prokaryotes > Bacteria > other Gammaproteobacteria > Pseudomonas)
Genes are placed on KEGG's reference pathway by orthology. The organism may not use every step.

[Reaction sequence 1]
(1) Benzoate => (1R,6S)-1,6-Dihydroxycyclohexa-2,4-diene-1-carboxylate. Benzoate + NADH + H+ + Oxygen <=> (1R,6S)-1,6-Dihydroxycyclohexa-2,4-diene-1-carboxylate + NAD+ (R05621, EC 1.14.12.10). Catalysed by benzoate/toluate 1,2-dioxygenase subunit alpha: benA (M802_2586); benzoate/toluate 1,2-dioxygenase subunit beta: benB (M802_2585); benzoate/toluate 1,2-dioxygenase reductase component: M802_2584.
(2) (1R,6S)-1,6-Dihydroxycyclohexa-2,4-diene-1-carboxylate => Catechol. (1R,6S)-1,6-Dihydroxycyclohexa-2,4-diene-1-carboxylate + NAD+ <=> Catechol + NADH + CO2 + H+ (R00813, EC 1.3.1.25). Catalysed by dihydroxycyclohexadiene carboxylate dehydrogenase: M802_2583.
(3) New starting compound: Toluate => cis-1,2-Dihydroxy-4-methylcyclohexa-3,5-diene-1-carboxylate. Toluate + Oxygen + NADH + H+ <=> cis-1,2-Dihydroxy-4-methylcyclohexa-3,5-diene-1-carboxylate + NAD+ (R05290, EC 1.14.12.-). Catalysed by benzoate/toluate 1,2-dioxygenase subunit alpha: benA; benzoate/toluate 1,2-dioxygenase subunit beta: benB; benzoate/toluate 1,2-dioxygenase reductase component: M802_2584.
(4) cis-1,2-Dihydroxy-4-methylcyclohexa-3,5-diene-1-carboxylate => 4-Methylcatechol. cis-1,2-Dihydroxy-4-methylcyclohexa-3,5-diene-1-carboxylate + NAD+ <=> 4-Methylcatechol + CO2 + NADH + H+ (R05292, EC 1.3.1.67). Catalysed by dihydroxycyclohexadiene carboxylate dehydrogenase: M802_2583.
(5) New starting compound: o-Toluate => 1,2-Dihydroxy-6-methylcyclohexa-3,5-dienecarboxylate. o-Toluate + Oxygen + NADH + H+ <=> 1,2-Dihydroxy-6-methylcyclohexa-3,5-dienecarboxylate + NAD+ (R05428, EC 1.14.12.-). Catalysed by benzoate/toluate 1,2-dioxygenase subunit alpha: benA; benzoate/toluate 1,2-dioxygenase subunit beta: benB; benzoate/toluate 1,2-dioxygenase reductase component: M802_2584.
(6) 1,2-Dihydroxy-6-methylcyclohexa-3,5-dienecarboxylate => 2,3-Dihydroxytoluene. 1,2-Dihydroxy-6-methylcyclohexa-3,5-dienecarboxylate + NAD+ <=> 2,3-Dihydroxytoluene + NADH + CO2 + H+ (R05314, EC 1.3.1.68). Catalysed by dihydroxycyclohexadiene carboxylate dehydrogenase: M802_2583.
(7) New starting compound: m-Methylbenzoate => 1,6-Dihydroxy-5-methylcyclohexa-2,4-dienecarboxylate. m-Methylbenzoate + NADH + Oxygen + H+ <=> 1,6-Dihydroxy-5-methylcyclohexa-2,4-dienecarboxylate + NAD+ (R05665, EC 1.14.12.-). Catalysed by benzoate/toluate 1,2-dioxygenase subunit alpha: benA; benzoate/toluate 1,2-dioxygenase subunit beta: benB; benzoate/toluate 1,2-dioxygenase reductase component: M802_2584.
(8) 1,6-Dihydroxy-5-methylcyclohexa-2,4-dienecarboxylate => 2,3-Dihydroxytoluene. 1,6-Dihydroxy-5-methylcyclohexa-2,4-dienecarboxylate + NAD+ <=> 2,3-Dihydroxytoluene + CO2 + NADH + H+ (R05309, EC 1.3.1.-). Catalysed by dihydroxycyclohexadiene carboxylate dehydrogenase: M802_2583.

[Reaction sequence 2]
(1) 3,4-Dihydroxyphenylacetate => 2-Hydroxy-5-carboxymethylmuconate semialdehyde. 3,4-Dihydroxyphenylacetate + Oxygen <=> 2-Hydroxy-5-carboxymethylmuconate semialdehyde (R03303, EC 1.13.11.15). Catalysed by 3,4-dihydroxyphenylacetate 2,3-dioxygenase: hpaD (M802_4254).
(2) 2-Hydroxy-5-carboxymethylmuconate semialdehyde => 5-Carboxymethyl-2-hydroxymuconate. 2-Hydroxy-5-carboxymethylmuconate semialdehyde + NAD+ + H2O <=> 5-Carboxymethyl-2-hydroxymuconate + NADH + H+ (R04418, EC 1.2.1.60). Catalysed by 5-carboxymethyl-2-hydroxymuconic-semialdehyde dehydrogenase: hpaE (M802_4253).
(3) 5-Carboxymethyl-2-hydroxymuconate <=> 5-Carboxy-2-oxohept-3-enedioate (R04379, EC 5.3.3.10). Catalysed by 5-carboxymethyl-2-hydroxymuconate isomerase: M802_2026, hpcD (M802_4255).
(4) 5-Carboxy-2-oxohept-3-enedioate => 2-Hydroxyhepta-2,4-dienedioate. 5-Carboxy-2-oxohept-3-enedioate <=> 2-Hydroxyhepta-2,4-dienedioate + CO2 (R04380, EC 4.1.1.68). Catalysed by 5-oxopent-3-ene-1,2,5-tricarboxylate decarboxylase / 2-hydroxyhepta-2,4-diene-1,7-dioate isomerase: hpaG (M802_4251), hpaG (M802_4252).
(5) 2-Hydroxyhepta-2,4-dienedioate => 2-Oxohept-3-enedioate. 2-Oxohept-3-enedioate <=> 2-Hydroxyhepta-2,4-dienedioate (R04134, EC 5.3.3.-). Catalysed by 5-oxopent-3-ene-1,2,5-tricarboxylate decarboxylase / 2-hydroxyhepta-2,4-diene-1,7-dioate isomerase: hpaG.

[Reaction sequence 3]
(1) Catechol => cis,cis-Muconate. Catechol + Oxygen <=> cis,cis-Muconate (R00817, EC 1.13.11.1). Catalysed by catechol 1,2-dioxygenase: catA (M802_2575).
(2) cis,cis-Muconate <=> (S)-5-Oxo-2,5-dihydrofuran-2-acetate (R06989, EC 5.5.1.1). Catalysed by muconate cycloisomerase: catB (M802_2577).
(3) (S)-5-Oxo-2,5-dihydrofuran-2-acetate <=> 2-Oxo-2,3-dihydrofuran-5-acetate (R06990, EC 5.3.3.4). Catalysed by muconolactone D-isomerase: catC (M802_2576).
(4) 2-Oxo-2,3-dihydrofuran-5-acetate => 3-Oxoadipate. 2-Oxo-2,3-dihydrofuran-5-acetate + H2O <=> 3-Oxoadipate (R02991, EC 3.1.1.24). Catalysed by 3-oxoadipate enol-lactonase: pcaD (M802_236), M802_3336, pcaD (M802_491).

[Further reactions]
p-Cumate => cis-2,3-Dihydroxy-2,3-dihydro-p-cumate. p-Cumate + Oxygen + NADH + H+ <=> cis-2,3-Dihydroxy-2,3-dihydro-p-cumate + NAD+ (R05247, EC 1.14.12.25). Catalysed by p-cumate 2,3-dioxygenase subunit alpha: M802_2145; p-cumate 2,3-dioxygenase subunit beta: M802_2147.
4-Methylcatechol => 3-Methyl-cis,cis-hexadienedioate. 4-Methylcatechol + Oxygen <=> 3-Methyl-cis,cis-hexadienedioate (R05299, EC 1.13.11.1). Catalysed by catechol 1,2-dioxygenase: catA.
3-Methyl-cis,cis-hexadienedioate <=> 3-Methylmuconolactone (R09229, EC 5.5.1.1). Catalysed by muconate cycloisomerase: catB.
Toluate => cis-1,2-Dihydroxy-4-methylcyclohexa-3,5-diene-1-carboxylate. Toluate + Oxygen + NADPH + H+ <=> cis-1,2-Dihydroxy-4-methylcyclohexa-3,5-diene-1-carboxylate + NADP+ (R05291, EC 1.14.12.-). Catalysed by benzoate/toluate 1,2-dioxygenase subunit alpha: benA; benzoate/toluate 1,2-dioxygenase subunit beta: benB; benzoate/toluate 1,2-dioxygenase reductase component: M802_2584.
cis-1,2-Dihydroxy-4-methylcyclohexa-3,5-diene-1-carboxylate => 4-Methylcatechol. cis-1,2-Dihydroxy-4-methylcyclohexa-3,5-diene-1-carboxylate + NADP+ <=> 4-Methylcatechol + CO2 + NADPH + H+ (R05293, EC 1.3.1.67). Catalysed by dihydroxycyclohexadiene carboxylate dehydrogenase: M802_2583.
3,4-Dihydroxybenzoate => 3-Carboxy-cis,cis-muconate. 3,4-Dihydroxybenzoate + Oxygen <=> 3-Carboxy-cis,cis-muconate (R01631, EC 1.13.11.3). Catalysed by protocatechuate 3,4-dioxygenase, alpha subunit: pcaG (M802_160); protocatechuate 3,4-dioxygenase, beta subunit: pcaH (M802_159).
3-Carboxy-cis,cis-muconate => 2-Carboxy-2,5-dihydro-5-oxofuran-2-acetate. 2-Carboxy-2,5-dihydro-5-oxofuran-2-acetate <=> 3-Carboxy-cis,cis-muconate (R03307, EC 5.5.1.2). Catalysed by 3-carboxy-cis,cis-muconate cycloisomerase: pcaB (M802_235).
2-Carboxy-2,5-dihydro-5-oxofuran-2-acetate => 2-Oxo-2,3-dihydrofuran-5-acetate. 2-Carboxy-2,5-dihydro-5-oxofuran-2-acetate <=> 2-Oxo-2,3-dihydrofuran-5-acetate + CO2 (R03470, EC 4.1.1.44). Catalysed by 4-carboxymuconolactone decarboxylase: pcaC (M802_237), M802_4630.
4-Hydroxybenzoate => 3,4-Dihydroxybenzoate. 4-Hydroxybenzoate + Oxygen + NADPH + H+ <=> 3,4-Dihydroxybenzoate + NADP+ + H2O (R01298, EC 1.14.13.2). Catalysed by p-hydroxybenzoate 3-monooxygenase: pobA (M802_252).
Benzoate => (1R,6S)-1,6-Dihydroxycyclohexa-2,4-diene-1-carboxylate. Benzoate + NADPH + H+ + Oxygen <=> (1R,6S)-1,6-Dihydroxycyclohexa-2,4-diene-1-carboxylate + NADP+ (R05622, EC 1.14.12.10). Catalysed by benzoate/toluate 1,2-dioxygenase subunit alpha: benA; benzoate/toluate 1,2-dioxygenase subunit beta: benB; benzoate/toluate 1,2-dioxygenase reductase component: M802_2584.
Phenol => 4-Hydroxybenzoate. 4-Hydroxybenzoate <=> Phenol + CO2 (R01238, EC 4.1.1.61). Catalysed by flavin prenyltransferase: M802_4146.
epsilon-Caprolactone => 6-Hydroxyhexanoic acid. epsilon-Caprolactone + H2O <=> 6-Hydroxyhexanoic acid (R03751, EC 3.1.1.83). Catalysed by epsilon-lactone hydrolase: M802_2160.
4-Hydroxyphenylacetate => 3,4-Dihydroxyphenylacetate. 4-Hydroxyphenylacetate + Oxygen + NADH + H+ <=> 3,4-Dihydroxyphenylacetate + NAD+ + H2O (R02698, EC 1.14.14.9). Catalysed by 4-hydroxyphenylacetate 3-monooxygenase: hpaB (M802_4219); flavin reductase (NADH): hpaC (M802_4220).
(4R,7R)-4-Isopropenyl-7-methyl-2-oxo-oxepanone => (3R)-6-Hydroxy-3-isopropenyl-heptanoate. (4R,7R)-4-Isopropenyl-7-methyl-2-oxo-oxepanone + H2O <=> (3R)-6-Hydroxy-3-isopropenyl-heptanoate (R06390, EC 3.1.1.83). Catalysed by epsilon-lactone hydrolase: M802_2160.
1-Hydroxymethylnaphthalene => 1-Naphthaldehyde. 1-Hydroxymethylnaphthalene + NAD+ <=> 1-Naphthaldehyde + NADH + H+ (R06917, EC 1.1.1.1). Catalysed by S-(hydroxymethyl)glutathione dehydrogenase / alcohol dehydrogenase: M802_3750; alcohol dehydrogenase, propanol-preferring: M802_5611.
(2-Naphthyl)methanol => 2-Naphthaldehyde. (2-Naphthyl)methanol + NAD+ <=> 2-Naphthaldehyde + NADH + H+ (R06927, EC 1.1.1.1). Catalysed by S-(hydroxymethyl)glutathione dehydrogenase / alcohol dehydrogenase: M802_3750; alcohol dehydrogenase, propanol-preferring: M802_5611.
2-Fluorobenzoate => 6-Fluorocyclohexadiene-cis,cis-1,2-diol-1-carboxylate. 2-Fluorobenzoate + NADH + H+ + Oxygen <=> 6-Fluorocyclohexadiene-cis,cis-1,2-diol-1-carboxylate + NAD+ (R08101, EC 1.14.12.10). Catalysed by benzoate/toluate 1,2-dioxygenase subunit alpha: benA; benzoate/toluate 1,2-dioxygenase subunit beta: benB; benzoate/toluate 1,2-dioxygenase reductase component: M802_2584.
3-Fluorobenzoate => 5-Fluorocyclohexadiene-cis,cis-1,2-diol-1-carboxylate. 3-Fluorobenzoate + NADH + H+ + Oxygen <=> 5-Fluorocyclohexadiene-cis,cis-1,2-diol-1-carboxylate + NAD+ (R08109, EC 1.14.12.10). Catalysed by benzoate/toluate 1,2-dioxygenase subunit alpha: benA; benzoate/toluate 1,2-dioxygenase subunit beta: benB; benzoate/toluate 1,2-dioxygenase reductase component: M802_2584.
5-Fluorocyclohexadiene-cis,cis-1,2-diol-1-carboxylate => 4-Fluorocatechol. 5-Fluorocyclohexadiene-cis,cis-1,2-diol-1-carboxylate + NAD+ <=> 4-Fluorocatechol + NADH + CO2 + H+ (R08112, EC 1.3.1.25). Catalysed by dihydroxycyclohexadiene carboxylate dehydrogenase: M802_2583.
4-Fluorobenzoate => 4-Fluorocyclohexadiene-cis,cis-1,2-diol-1-carboxylate. 4-Fluorobenzoate + NADH + H+ + Oxygen <=> 4-Fluorocyclohexadiene-cis,cis-1,2-diol-1-carboxylate + NAD+ (R08110, EC 1.14.12.10). Catalysed by benzoate/toluate 1,2-dioxygenase subunit alpha: benA; benzoate/toluate 1,2-dioxygenase subunit beta: benB; benzoate/toluate 1,2-dioxygenase reductase component: M802_2584.
4-Fluorocyclohexadiene-cis,cis-1,2-diol-1-carboxylate => 4-Fluorocatechol. 4-Fluorocyclohexadiene-cis,cis-1,2-diol-1-carboxylate + NAD+ <=> 4-Fluorocatechol + NADH + CO2 + H+ (R08113, EC 1.3.1.25). Catalysed by dihydroxycyclohexadiene carboxylate dehydrogenase: M802_2583.

The pathway described above: Degradation of aromatic compounds - Pseudomonas aeruginosa c7447m
KEGG pathway paec01220
Class: Pathway map

[Modules complete in this genome]
Homoprotocatechuate degradation, homoprotocatechuate => 2-oxohept-3-enedioate (M00533)
Benzoate degradation, benzoate => catechol / methylbenzoate => methylcatechol (M00551)
Catechol ortho-cleavage, catechol => 3-oxoadipate (M00568)
